One subsystem of AGORA 1.03 Lactobacillus paracasei subsp. paracasei ATCC 25302, a genome-scale metabolic model of Lactobacillus paracasei subsp. paracasei ATCC 25302: 4 reactions and 3 genes.

1. S-adenosylmethione:2-demthylmenaquinone methyltransferase (menaquinone 8)
   2-Demethylmenaquinone 8 + S-Adenosyl-L-methionine ⇌ S-Adenosyl-L-homocysteine + H+ + Menaquinone 8  (cytosol)
   Genes: 525337.3.peg.1241

2. 2-heptaprenyl-1,4-naphthoquinone methyltransferase (EC 2.1.1.163)
   S-Adenosyl-L-methionine + Demethylphylloquinone ⇌ S-Adenosyl-L-homocysteine + H+ + phylloquinone  (cytosol)
   Genes: 525337.3.peg.1241

3. 2-succinyl-5-enolpyruvyl-6-hydroxy-3-cyclohexene-1-carboxylic-acid synthase
   2-Oxoglutarate + H+ + Isochorismate → 2-Succinyl-5-enolpyruvyl-6-hydroxy-3-cyclohexene-1-carboxylate + CO2  (cytosol)
   Genes: 525337.3.peg.2645

4. O-succinylbenzoate-CoA synthase, EC 4.2.1.113
   2-Succinyl-6-hydroxy-2,4-cyclohexadiene-1-carboxylate → H2O + o-Succinylbenzoate  (cytosol)
   Genes: 525337.3.peg.1240

Subsystem: Ubiquinone and other terpenoid-quinone biosynthesis